Cardiolipin Biosynthesis CL(20:4(5Z,8Z,11Z,14Z)/16:0/20:4(5Z,8Z,11Z,14Z)/18:1(9Z)) (SMP0095051, PW096072)

Organism: Rattus norvegicus
Category: Metabolic

Summary:
Cardiolipin (CL) is an important component of the inner mitochondrial membrane where it constitutes about 20% of the total lipid composition. It is essential for the optimal function of numerous enzymes that are involved in mitochondrial energy metabolism (Wikipedia). Cardiolipin biosynthesis occurs mainly in the mitochondria, but there also exists an alternative synthesis route for CDP-diacylglycerol that takes place in the endoplasmic reticulum. This second route may supplement this pathway. All membrane-localized enzymes are coloured dark green in the image. First, dihydroxyacetone phosphate (or glycerone phosphate) from glycolysis is used by the cytosolic enzyme glycerol-3-phosphate dehydrogenase [NAD(+)] to synthesize sn-glycerol 3-phosphate. Second, the mitochondrial outer membrane enzyme glycerol-3-phosphate acyltransferase esterifies an acyl-group to the sn-1 position of sn-glycerol 3-phosphate to form 1-acyl-sn-glycerol 3-phosphate (lysophosphatidic acid or LPA). Third, the enzyme 1-acyl-sn-glycerol-3-phosphate acyltransferase converts LPA into phosphatidic acid (PA or 1,2-diacyl-sn-glycerol 3-phosphate) by esterifying an acyl-group to the sn-2 position of the glycerol backbone. PA is then transferred to the inner mitochondrial membrane to continue cardiolipin synthesis. Fourth, magnesium-dependent phosphatidate cytidylyltransferase catalyzes the conversion of PA into CDP-diacylglycerol. Fifth, CDP-diacylglycerol--glycerol-3-phosphate 3-phosphatidyltransferase synthesizes phosphatidylglycerophosphate (PGP). Sixth, phosphatidylglycerophosphatase and protein-tyrosine phosphatase dephosphorylates PGP to form phosphatidylglycerol (PG). Last, cardiolipin synthase catalyzes the synthesis of cardiolipin by transferring a phosphatidyl group from a second CDP-diacylglycerol to PG. It requires a divalent metal cation cofactor.

Reactions and transport:
1. NADH + Dihydroxyacetone phosphate + Hydrogen Ion => NAD + Glycerol 3-phosphate; catalyst: Glycerol-3-phosphate dehydrogenase [NAD(+)], cytoplasmic (Gpd1l)
2. Arachidonyl-CoA + Glycerol 3-phosphate => Coenzyme A + LPA(20:4(5Z,8Z,11Z,14Z)/0:0); catalyst: Glycerol-3-phosphate acyltransferase 2, mitochondrial (Gpat2)
3. LPA(20:4(5Z,8Z,11Z,14Z)/0:0) + Palmityl-CoA => Coenzyme A + PA(20:4(5Z,8Z,11Z,14Z)/16:0); catalyst: 1-acylglycerol-3-phosphate O-acyltransferase 1
4. Transport: PA(20:4(5Z,8Z,11Z,14Z)/16:0) [Mitochondrial Outer Membrane] => PA(20:4(5Z,8Z,11Z,14Z)/16:0) [Mitochondrial Inner Membrane]
5. Cytidine triphosphate + PA(20:4(5Z,8Z,11Z,14Z)/16:0) => Pyrophosphate + CDP-DG(20:4(5Z,8Z,11Z,14Z)/16:0); catalyst: Phosphatidate cytidylyltransferase (Cds2); EC 2.7.7.41
6. Glycerol 3-phosphate + CDP-DG(20:4(5Z,8Z,11Z,14Z)/16:0) => Cytidine monophosphate + PGP(20:4(5Z,8Z,11Z,14Z)/16:0); catalyst: CDP-diacylglycerol--glycerol-3-phosphate 3-phosphatidyltransferase (Pgs1); EC 2.7.8.5
7. Water + PGP(20:4(5Z,8Z,11Z,14Z)/16:0) => PG(20:4(5Z,8Z,11Z,14Z)/16:0) + Phosphate; catalyst: Phosphatidylglycerophosphatase and protein-tyrosine phosphatase 1 (Ptpmt1)
8. CDP-DG(20:4(5Z,8Z,11Z,14Z)/18:1(9Z)) + PG(20:4(5Z,8Z,11Z,14Z)/16:0) => Cytidine monophosphate + CL(20:4(5Z,8Z,11Z,14Z)/16:0/20:4(5Z,8Z,11Z,14Z)/18:1(9Z)); catalyst: Cardiolipin synthase (CMP-forming) (Crls1)

Linked pathways:
Glycolysis via Dihydroxyacetone phosphate

Proteins:
Phosphatidate cytidylyltransferase (Cds2, G3V8W2); Phosphatidylglycerophosphatase and protein-tyrosine phosphatase 1 (Ptpmt1, G3V7B6); CDP-diacylglycerol--glycerol-3-phosphate 3-phosphatidyltransferase (Pgs1, D4A5W8); Cardiolipin synthase (CMP-forming) (Crls1, Q5U2V5); Glycerol-3-phosphate dehydrogenase [NAD(+)] (Gpd1l, D3ZAP9); Glycerol-3-phosphate acyltransferase 2, mitochondrial (Gpat2, D3ZI76); 1-acylglycerol-3-phosphate O-acyltransferase 1

Metabolites:
Arachidonyl-CoA; CDP-DG(20:4(5Z,8Z,11Z,14Z)/16:0); CDP-DG(20:4(5Z,8Z,11Z,14Z)/18:1(9Z)); CL(20:4(5Z,8Z,11Z,14Z)/16:0/20:4(5Z,8Z,11Z,14Z)/18:1(9Z)); Coenzyme A; Cytidine monophosphate; Cytidine triphosphate; Dihydroxyacetone phosphate; Glycerol 3-phosphate; Hydrogen Ion; LPA(20:4(5Z,8Z,11Z,14Z)/0:0); NAD; NADH; PA(20:4(5Z,8Z,11Z,14Z)/16:0); PG(20:4(5Z,8Z,11Z,14Z)/16:0); PGP(20:4(5Z,8Z,11Z,14Z)/16:0); Palmityl-CoA; Phosphate; Pyrophosphate; Water